Pathway: Biosynthesis of cofactors - Azotobacter vinelandii DJ (part 1 of 2)
KEGG pathway avn01240
Organism: Azotobacter vinelandii DJ (Prokaryotes > Bacteria > other Gammaproteobacteria > Azotobacter)
Genes are placed on KEGG's reference pathway by orthology. The organism may not use every step.
Class: Pathway map

Heme biosynthesis, plants and bacteria, glutamate => heme (module M00121, complete in this genome)
(1) L-Glutamate => L-Glutamyl-tRNA(Glu). tRNA(Glu) + L-Glutamate + ATP <=> L-Glutamyl-tRNA(Glu) + Diphosphate + AMP (R05578, EC 6.1.1.17). Catalysed by glutamyl-tRNA synthetase: gltX (Avin_20110).
(2) L-Glutamyl-tRNA(Glu) => (S)-4-Amino-5-oxopentanoate. L-Glutamyl-tRNA(Glu) + NADPH + H+ <=> (S)-4-Amino-5-oxopentanoate + tRNA(Glu) + NADP+ (R04109, EC 1.2.1.70). Catalysed by glutamyl-tRNA reductase: hemA (Avin_41480).
(3) (S)-4-Amino-5-oxopentanoate => 5-Aminolevulinate. 5-Aminolevulinate <=> (S)-4-Amino-5-oxopentanoate (R02272, EC 5.4.3.8). Catalysed by glutamate-1-semialdehyde 2,1-aminomutase: hemL (Avin_09260).
(4) 5-Aminolevulinate => Porphobilinogen. 2 5-Aminolevulinate <=> Porphobilinogen + 2 H2O (R00036, EC 4.2.1.24). Catalysed by porphobilinogen synthase: hemB (Avin_47450).
(5) Porphobilinogen => Hydroxymethylbilane. 4 Porphobilinogen + H2O <=> Hydroxymethylbilane + 4 Ammonia (R00084, EC 2.5.1.61). Catalysed by hydroxymethylbilane synthase: hemC (Avin_47600).
(6) Hydroxymethylbilane => Uroporphyrinogen III. Hydroxymethylbilane <=> Uroporphyrinogen III + H2O (R03165, EC 4.2.1.75). Catalysed by uroporphyrinogen-III synthase: hemD (Avin_47590).
(7) Uroporphyrinogen III => Coproporphyrinogen III. Uroporphyrinogen III <=> Coproporphyrinogen III + 4 CO2 (R03197, EC 4.1.1.37). Catalysed by uroporphyrinogen decarboxylase: hemE (Avin_45190).
(8) Coproporphyrinogen III => Protoporphyrinogen IX. Coproporphyrinogen III + Oxygen <=> Protoporphyrinogen IX + 2 CO2 + 2 H2O (R03220, EC 1.3.3.3). Catalysed by coproporphyrinogen III oxidase: Avin_00220. Alternatively: Coproporphyrinogen III + 2 S-Adenosyl-L-methionine <=> Protoporphyrinogen IX + 2 CO2 + 2 L-Methionine + 2 5'-Deoxyadenosine (R06895, EC 1.3.98.3). Catalysed by oxygen-independent coproporphyrinogen III oxidase: hemN (Avin_19920).
(9) Protoporphyrinogen IX => Protoporphyrin. Protoporphyrinogen IX + 3 Acceptor <=> Protoporphyrin + 3 Reduced acceptor (R12605, EC 1.3.99.-). Catalysed by protoporphyrinogen IX oxidase: Avin_11150, Avin_46050.
(10) Protoporphyrin => Heme. Protoporphyrin + Fe2+ <=> Heme + 2 H+ (R00310, EC 4.98.1.1). Catalysed by protoporphyrin/coproporphyrin ferrochelatase: hemH (Avin_41370).

Cobalamin biosynthesis, cobyrinate a,c-diamide => cobalamin (module M00122, complete in this genome)
(1) Cob(II)yrinate a,c diamide => Adenosyl cobyrinate a,c diamide. 2 ATP + 2 Cob(II)yrinate a,c diamide + [Reduced NADPH---hemoprotein reductase] <=> 2 Triphosphate + 2 Adenosyl cobyrinate a,c diamide + [Oxidized NADPH---hemoprotein reductase] (R12184, EC 2.5.1.17). Catalysed by cob(I)alamin adenosyltransferase: Avin_13380.
(2) Adenosyl cobyrinate a,c diamide => Adenosyl cobyrinate hexaamide. Adenosyl cobyrinate a,c diamide + 4 L-Glutamine + 4 ATP + 4 H2O <=> Adenosyl cobyrinate hexaamide + 4 L-Glutamate + 4 Orthophosphate + 4 ADP (R05225, EC 6.3.5.10). Catalysed by adenosylcobyric acid synthase: cobQ (Avin_33080).
(3) Adenosyl cobyrinate hexaamide => Adenosyl cobinamide. ATP + Adenosyl cobyrinate hexaamide + (R)-1-Aminopropan-2-ol <=> ADP + Orthophosphate + Adenosyl cobinamide (R07302, EC 6.3.1.10). Catalysed by cobalamin biosynthesis protein CobC: Avin_33090; adenosylcobinamide-phosphate synthase: cobD (Avin_33100).
(4) Adenosyl cobinamide => Adenosyl cobinamide phosphate. Adenosyl cobinamide + ATP <=> Adenosyl cobinamide phosphate + ADP (R05221, EC 2.7.1.156). Catalysed by adenosylcobinamide kinase / adenosylcobinamide-phosphate guanylyltransferase: cobP (Avin_33060). Alternatively: Adenosyl cobinamide + GTP <=> Adenosyl cobinamide phosphate + GDP (R06558, EC 2.7.1.156). Catalysed by adenosylcobinamide kinase / adenosylcobinamide-phosphate guanylyltransferase: cobP.
- Alternative to steps 3-4: Adenosyl cobyrinate hexaamide => Adenosyl cobinamide phosphate. Adenosyl cobyrinate hexaamide + D-1-Aminopropan-2-ol O-phosphate + ATP <=> Adenosyl cobinamide phosphate + ADP + Orthophosphate (R06529, EC 6.3.1.10). Catalysed by cobalamin biosynthesis protein CobC: Avin_33090; adenosylcobinamide-phosphate synthase: cobD.
(5) Adenosyl cobinamide phosphate => Adenosine-GDP-cobinamide. Adenosyl cobinamide phosphate + GTP <=> Adenosine-GDP-cobinamide + Diphosphate (R05222, EC 2.7.7.62). Catalysed by adenosylcobinamide kinase / adenosylcobinamide-phosphate guanylyltransferase: cobP.
(6) New starting compound: Dimethylbenzimidazole => N1-(5-Phospho-alpha-D-ribosyl)-5,6-dimethylbenzimidazole. Nicotinate D-ribonucleotide + Dimethylbenzimidazole <=> Nicotinate + N1-(5-Phospho-alpha-D-ribosyl)-5,6-dimethylbenzimidazole + H+ (R04148, EC 2.4.2.21). Catalysed by nicotinate-nucleotide--dimethylbenzimidazole phosphoribosyltransferase: cobU (Avin_33050).
(7) N1-(5-Phospho-alpha-D-ribosyl)-5,6-dimethylbenzimidazole => alpha-Ribazole. N1-(5-Phospho-alpha-D-ribosyl)-5,6-dimethylbenzimidazole + H2O <=> alpha-Ribazole + Orthophosphate (R04594, EC 3.1.3.73). Catalysed by alpha-ribazole phosphatase: cobC (Avin_33040).
(8) Adenosine-GDP-cobinamide + alpha-Ribazole => Cobamide coenzyme. Cobamide coenzyme + GMP <=> Adenosine-GDP-cobinamide + alpha-Ribazole (R05223, EC 2.7.8.26). Catalysed by adenosylcobinamide-GDP ribazoletransferase: cobS (Avin_33030).

Pimeloyl-ACP biosynthesis, BioC-BioH pathway, malonyl-ACP => pimeloyl-ACP (module M00572, complete in this genome)
(1) Malonyl-[acyl-carrier protein] => Malonyl-[acp] methyl ester. S-Adenosyl-L-methionine + Malonyl-[acyl-carrier protein] <=> S-Adenosyl-L-homocysteine + Malonyl-[acp] methyl ester (R09543, EC 2.1.1.197). Catalysed by malonyl-CoA O-methyltransferase: bioC (Avin_06010).
(2) Malonyl-[acp] methyl ester => 3-Ketoglutaryl-[acp] methyl ester. Malonyl-[acp] methyl ester + Malonyl-[acyl-carrier protein] <=> 3-Ketoglutaryl-[acp] methyl ester + CO2 + Acyl-carrier protein (R10115, EC 2.3.1.179, 2.3.1.41). Catalysed by 3-oxoacyl-[acyl-carrier-protein] synthase I: fabB (Avin_29060); 3-oxoacyl-[acyl-carrier-protein] synthase II: fabF (Avin_14940).
(3) 3-Ketoglutaryl-[acp] methyl ester => 3-Hydroxyglutaryl-[acp] methyl ester. 3-Ketoglutaryl-[acp] methyl ester + NADPH + H+ <=> 3-Hydroxyglutaryl-[acp] methyl ester + NADP+ (R10116, EC 1.1.1.100). Catalysed by 3-oxoacyl-[acyl-carrier protein] reductase: Avin_06560, Avin_13430, fabG (Avin_14920), Avin_16730.
(4) 3-Hydroxyglutaryl-[acp] methyl ester => Enoylglutaryl-[acp] methyl ester. 3-Hydroxyglutaryl-[acp] methyl ester <=> Enoylglutaryl-[acp] methyl ester + H2O (R10117, EC 4.2.1.59). Catalysed by 3-hydroxyacyl-[acyl-carrier-protein] dehydratase: fabZ (Avin_38880).
(5) Enoylglutaryl-[acp] methyl ester => Glutaryl-[acp] methyl ester. Enoylglutaryl-[acp] methyl ester + NADPH + H+ <=> Glutaryl-[acp] methyl ester + NADP+ (R10118, EC 1.3.1.10). Catalysed by enoyl-[acyl-carrier protein] reductase I: fabI (Avin_29690), Avin_44040.
(6) Glutaryl-[acp] methyl ester => 3-Ketopimeloyl-[acp] methyl ester. Glutaryl-[acp] methyl ester + Malonyl-[acyl-carrier protein] <=> 3-Ketopimeloyl-[acp] methyl ester + CO2 + Acyl-carrier protein (R10119, EC 2.3.1.179, 2.3.1.41). Catalysed by 3-oxoacyl-[acyl-carrier-protein] synthase I: fabB; 3-oxoacyl-[acyl-carrier-protein] synthase II: fabF.
(7) 3-Ketopimeloyl-[acp] methyl ester => 3-Hydroxypimeloyl-[acp] methyl ester. 3-Ketopimeloyl-[acp] methyl ester + NADPH + H+ <=> 3-Hydroxypimeloyl-[acp] methyl ester + NADP+ (R10120, EC 1.1.1.100). Catalysed by 3-oxoacyl-[acyl-carrier protein] reductase: Avin_06560, Avin_13430, fabG, Avin_16730.
(8) 3-Hydroxypimeloyl-[acp] methyl ester => Enoylpimeloyl-[acp] methyl ester. 3-Hydroxypimeloyl-[acp] methyl ester <=> Enoylpimeloyl-[acp] methyl ester + H2O (R10121, EC 4.2.1.59). Catalysed by 3-hydroxyacyl-[acyl-carrier-protein] dehydratase: fabZ.
(9) Enoylpimeloyl-[acp] methyl ester => Pimeloyl-[acyl-carrier protein] methyl ester. Enoylpimeloyl-[acp] methyl ester + NADPH + H+ <=> Pimeloyl-[acyl-carrier protein] methyl ester + NADP+ (R10122, EC 1.3.1.10). Catalysed by enoyl-[acyl-carrier protein] reductase I: fabI, Avin_44040.
(10) Pimeloyl-[acyl-carrier protein] methyl ester => Pimeloyl-[acyl-carrier protein]. Pimeloyl-[acyl-carrier protein] methyl ester + H2O <=> Pimeloyl-[acyl-carrier protein] + Methanol (R09725, EC 3.1.1.85). Catalysed by pimeloyl-[acyl-carrier protein] methyl ester esterase: bioH (Avin_06000).

Riboflavin biosynthesis, plants and bacteria, GTP => riboflavin/FMN/FAD (module M00125, complete in this genome)
(1) GTP => 2,5-Diamino-6-(5-phospho-D-ribosylamino)pyrimidin-4(3H)-one. GTP + 4 H2O <=> Formate + 2,5-Diamino-6-(5-phospho-D-ribosylamino)pyrimidin-4(3H)-one + 2 Orthophosphate (R00425, EC 3.5.4.25). Catalysed by GTP cyclohydrolase II: Avin_06800; 3,4-dihydroxy 2-butanone 4-phosphate synthase / GTP cyclohydrolase II: ribB (Avin_06740), ribAB (Avin_43690).
(2) 2,5-Diamino-6-(5-phospho-D-ribosylamino)pyrimidin-4(3H)-one => 5-Amino-6-(5'-phosphoribosylamino)uracil. 2,5-Diamino-6-(5-phospho-D-ribosylamino)pyrimidin-4(3H)-one + H2O <=> 5-Amino-6-(5'-phosphoribosylamino)uracil + Ammonia (R03459, EC 3.5.4.26). Catalysed by diaminohydroxyphosphoribosylaminopyrimidine deaminase / 5-amino-6-(5-phosphoribosylamino)uracil reductase: ribD (Avin_06710).
(3) 5-Amino-6-(5'-phosphoribosylamino)uracil => 5-Amino-6-(5'-phospho-D-ribitylamino)uracil. 5-Amino-6-(5'-phospho-D-ribitylamino)uracil + NADP+ <=> 5-Amino-6-(5'-phosphoribosylamino)uracil + NADPH + H+ (R03458, EC 1.1.1.193). Catalysed by diaminohydroxyphosphoribosylaminopyrimidine deaminase / 5-amino-6-(5-phosphoribosylamino)uracil reductase: ribD.
(4) 5-Amino-6-(5'-phospho-D-ribitylamino)uracil => 5-Amino-6-(1-D-ribitylamino)uracil. 5-Amino-6-(5'-phospho-D-ribitylamino)uracil + H2O <=> 5-Amino-6-(1-D-ribitylamino)uracil + Orthophosphate (R07280, EC 3.1.3.104). Catalysed by FMN hydrolase / 5-amino-6-(5-phospho-D-ribitylamino)uracil phosphatase: Avin_47740.
(5) New starting compound: D-Ribulose 5-phosphate => L-3,4-Dihydroxybutan-2-one 4-phosphate. D-Ribulose 5-phosphate <=> L-3,4-Dihydroxybutan-2-one 4-phosphate + Formate (R07281, EC 4.1.99.12). Catalysed by 3,4-dihydroxy 2-butanone 4-phosphate synthase / GTP cyclohydrolase II: ribB, ribAB.
(6) 5-Amino-6-(1-D-ribitylamino)uracil + L-3,4-Dihydroxybutan-2-one 4-phosphate => 6,7-Dimethyl-8-(D-ribityl)lumazine. 5-Amino-6-(1-D-ribitylamino)uracil + L-3,4-Dihydroxybutan-2-one 4-phosphate <=> 6,7-Dimethyl-8-(D-ribityl)lumazine + 2 H2O + Orthophosphate (R04457, EC 2.5.1.78). Catalysed by 6,7-dimethyl-8-ribityllumazine synthase: ribH (Avin_06750).
(7) 6,7-Dimethyl-8-(D-ribityl)lumazine => Riboflavin. 2 6,7-Dimethyl-8-(D-ribityl)lumazine <=> Riboflavin + 5-Amino-6-(1-D-ribitylamino)uracil (R00066, EC 2.5.1.9). Catalysed by riboflavin synthase: ribE (Avin_06730).
(8) Riboflavin => FMN. ATP + Riboflavin <=> ADP + FMN (R00549, EC 2.7.1.26). Catalysed by riboflavin kinase / FMN adenylyltransferase: ribF (Avin_11770).
(9) FMN => FAD. ATP + FMN <=> Diphosphate + FAD (R00161, EC 2.7.7.2). Catalysed by riboflavin kinase / FMN adenylyltransferase: ribF.

Ubiquinone biosynthesis, prokaryotes, chorismate (+ polyprenyl-PP) => ubiquinol (module M00117, complete in this genome)
(1) Chorismate <=> 4-Hydroxybenzoate. 4-Hydroxybenzoate + Pyruvate <=> Chorismate (R01302, EC 4.1.3.40). Catalysed by chorismate lyase: ubiC (Avin_48500).
(2) 4-Hydroxybenzoate + all-trans-Polyprenyl diphosphate => 4-Hydroxy-3-polyprenylbenzoate. all-trans-Polyprenyl diphosphate + 4-Hydroxybenzoate <=> 4-Hydroxy-3-polyprenylbenzoate + Diphosphate (R05000, EC 2.5.1.39). Catalysed by 4-hydroxybenzoate polyprenyltransferase: ubiA (Avin_48510).
(3) 4-Hydroxy-3-polyprenylbenzoate => 2-Polyprenylphenol. 2-Polyprenylphenol + CO2 <=> 4-Hydroxy-3-polyprenylbenzoate (R04985, EC 4.1.1.98). Catalysed by 4-hydroxy-3-polyprenylbenzoate decarboxylase: ubiD (Avin_47400); flavin prenyltransferase: ubiX (Avin_08040).
(4) 2-Polyprenylphenol => 2-Polyprenyl-6-hydroxyphenol. 2-Polyprenylphenol + NADPH + H+ + Oxygen <=> 2-Polyprenyl-6-hydroxyphenol + NADP+ + H2O (R08768, EC 1.14.13.240). Catalysed by 2-polyprenylphenol 6-hydroxylase: ubiF (Avin_47310).
(5) 2-Polyprenyl-6-hydroxyphenol => 2-Polyprenyl-6-methoxyphenol. 2-Polyprenyl-6-hydroxyphenol + S-Adenosyl-L-methionine <=> 2-Polyprenyl-6-methoxyphenol + S-Adenosyl-L-homocysteine (R08769, EC 2.1.1.222). Catalysed by 2-polyprenyl-6-hydroxyphenyl methylase / 3-demethylubiquinone-9 3-methyltransferase: ubiG (Avin_15760).
(6) 2-Polyprenyl-6-methoxyphenol => 2-Methoxy-6-all-trans-polyprenyl-1,4-benzoquinol. 2-Polyprenyl-6-methoxyphenol + Oxygen <=> 2-Methoxy-6-all-trans-polyprenyl-1,4-benzoquinol + H2O (R12658, EC 1.14.13.-). Catalysed by 2-octaprenyl-6-methoxyphenol hydroxylase: ubiH (Avin_47320).
(7) 2-Methoxy-6-all-trans-polyprenyl-1,4-benzoquinol => 5-Methoxy-2-methyl-3-(all-trans-polyprenyl)benzene-1,4-diol. S-Adenosyl-L-methionine + 2-Methoxy-6-all-trans-polyprenyl-1,4-benzoquinol <=> S-Adenosyl-L-homocysteine + 5-Methoxy-2-methyl-3-(all-trans-polyprenyl)benzene-1,4-diol (R09737, EC 2.1.1.201). Catalysed by demethylmenaquinone methyltransferase / 2-methoxy-6-polyprenyl-1,4-benzoquinol methylase: ubiE (Avin_45410).
(8) 5-Methoxy-2-methyl-3-(all-trans-polyprenyl)benzene-1,4-diol => 3-Demethylubiquinol. 5-Methoxy-2-methyl-3-(all-trans-polyprenyl)benzene-1,4-diol + Reduced acceptor + Oxygen <=> 3-Demethylubiquinol + Acceptor + H2O (R12067, EC 1.14.99.60). Catalysed by 3-demethoxyubiquinol 3-hydroxylase: coq7 (Avin_46070).
(9) 3-Demethylubiquinol => Ubiquinol. S-Adenosyl-L-methionine + 3-Demethylubiquinol <=> S-Adenosyl-L-homocysteine + Ubiquinol (R12657, EC 2.1.1.64). Catalysed by 2-polyprenyl-6-hydroxyphenyl methylase / 3-demethylubiquinone-9 3-methyltransferase: ubiG.

Siroheme biosynthesis, glutamyl-tRNA => siroheme (module M00846, complete in this genome)
(1) L-Glutamyl-tRNA(Glu) => (S)-4-Amino-5-oxopentanoate. Reaction R04109 (hemA), as in step 2 of module M00121.
(2) (S)-4-Amino-5-oxopentanoate => 5-Aminolevulinate. Reaction R02272 (hemL), as in step 3 of module M00121.
(3) 5-Aminolevulinate => Porphobilinogen. Reaction R00036 (hemB), as in step 4 of module M00121.
(4) Porphobilinogen => Hydroxymethylbilane. Reaction R00084 (hemC), as in step 5 of module M00121.
(5) Hydroxymethylbilane => Uroporphyrinogen III. Reaction R03165 (hemD), as in step 6 of module M00121.
(6) Uroporphyrinogen III => Precorrin 2. 2 S-Adenosyl-L-methionine + Uroporphyrinogen III <=> 2 S-Adenosyl-L-homocysteine + Precorrin 2 (R03194, EC 2.1.1.107). Catalysed by uroporphyrin-III C-methyltransferase / precorrin-2 dehydrogenase / sirohydrochlorin ferrochelatase: cobA (Avin_28170); uroporphyrin-III C-methyltransferase: nasH (Avin_23340); uroporphyrin-III C-methyltransferase: Avin_47580.
(7) Precorrin 2 => Sirohydrochlorin. Precorrin 2 + NAD+ <=> Sirohydrochlorin + NADH + H+ (R03947, EC 1.3.1.76). Catalysed by uroporphyrin-III C-methyltransferase / precorrin-2 dehydrogenase / sirohydrochlorin ferrochelatase: cobA.
(8) Sirohydrochlorin => Siroheme. Siroheme + 2 H+ <=> Fe2+ + Sirohydrochlorin (R02864, EC 4.99.1.4). Catalysed by uroporphyrin-III C-methyltransferase / precorrin-2 dehydrogenase / sirohydrochlorin ferrochelatase: cobA.

Tetrahydrofolate biosynthesis, GTP => THF (module M00126, complete in this genome)
(1) GTP => Formamidopyrimidine nucleoside triphosphate. GTP + H2O <=> Formamidopyrimidine nucleoside triphosphate (R00428, EC 3.5.4.16). Catalysed by GTP cyclohydrolase IA: folE (Avin_23690); GTP cyclohydrolase IB: Avin_29210.
(2) Formamidopyrimidine nucleoside triphosphate => 2,5-Diaminopyrimidine nucleoside triphosphate. Formamidopyrimidine nucleoside triphosphate + H2O <=> 2,5-Diaminopyrimidine nucleoside triphosphate + Formate (R05046, EC 3.5.4.16). Catalysed by GTP cyclohydrolase IA: folE; GTP cyclohydrolase IB: Avin_29210.
(3) 2,5-Diaminopyrimidine nucleoside triphosphate <=> 2,5-Diamino-6-(5'-triphosphoryl-3',4'-trihydroxy-2'-oxopentyl)-amino-4-oxopyrimidine (R05048, EC 3.5.4.16). Catalysed by GTP cyclohydrolase IA: folE; GTP cyclohydrolase IB: Avin_29210.
(4) 2,5-Diamino-6-(5'-triphosphoryl-3',4'-trihydroxy-2'-oxopentyl)-amino-4-oxopyrimidine => 7,8-Dihydroneopterin 3'-triphosphate. 7,8-Dihydroneopterin 3'-triphosphate + H2O <=> 2,5-Diamino-6-(5'-triphosphoryl-3',4'-trihydroxy-2'-oxopentyl)-amino-4-oxopyrimidine (R04639, EC 3.5.4.16). Catalysed by GTP cyclohydrolase IA: folE; GTP cyclohydrolase IB: Avin_29210.
(5) 7,8-Dihydroneopterin 3'-triphosphate => Dihydroneopterin phosphate. Reaction R04638. No gene is listed for this step.
(6) Dihydroneopterin phosphate => 7,8-Dihydroneopterin. Reaction R04621. No gene is listed for this step.
- Alternative to steps 5-6: 7,8-Dihydroneopterin 3'-triphosphate => 7,8-Dihydroneopterin. 7,8-Dihydroneopterin 3'-triphosphate + 3 H2O <=> 7,8-Dihydroneopterin + 3 Orthophosphate (R04620, EC 3.1.3.1). Catalysed by alkaline phosphatase: Avin_33820; alkaline phosphatase D: Avin_12170.
(7) 7,8-Dihydroneopterin => 6-(Hydroxymethyl)-7,8-dihydropterin. 7,8-Dihydroneopterin <=> Glycolaldehyde + 6-(Hydroxymethyl)-7,8-dihydropterin (R03504, EC 4.1.2.25). Catalysed by 7,8-dihydroneopterin aldolase/epimerase/oxygenase: folB (Avin_46950).
(8) 6-(Hydroxymethyl)-7,8-dihydropterin => 6-Hydroxymethyl-7,8-dihydropterin diphosphate. ATP + 6-(Hydroxymethyl)-7,8-dihydropterin <=> AMP + 6-Hydroxymethyl-7,8-dihydropterin diphosphate (R03503, EC 2.7.6.3). Catalysed by 2-amino-4-hydroxy-6-hydroxymethyldihydropteridine diphosphokinase: folK (Avin_42700), folK1 (Avin_46940).
(9) From the product of step 7: 6-(Hydroxymethyl)-7,8-dihydropterin => Dihydropteroate. 6-(Hydroxymethyl)-7,8-dihydropterin + 4-Aminobenzoate <=> Dihydropteroate + H2O (R03066, EC 2.5.1.15). Catalysed by dihydropteroate synthase: folP (Avin_42870).
(10) From the product of step 8: 6-Hydroxymethyl-7,8-dihydropterin diphosphate => Dihydropteroate. 6-Hydroxymethyl-7,8-dihydropterin diphosphate + 4-Aminobenzoate <=> Diphosphate + Dihydropteroate (R03067, EC 2.5.1.15). Catalysed by dihydropteroate synthase: folP.
(11) Dihydropteroate => Dihydrofolate. ATP + Dihydropteroate + L-Glutamate <=> ADP + Orthophosphate + Dihydrofolate (R02237, EC 6.3.2.12, 6.3.2.17). Catalysed by dihydrofolate synthase / folylpolyglutamate synthase: folC (Avin_34180).
(12) Dihydrofolate <=> Tetrahydrofolate. Tetrahydrofolate + NAD+ <=> Dihydrofolate + NADH + H+ (R00936, EC 1.5.1.3). Catalysed by dihydrofolate reductase: Avin_48110. Alternatively: Tetrahydrofolate + NADP+ <=> Dihydrofolate + NADPH + H+ (R00939, EC 1.5.1.3). Catalysed by dihydrofolate reductase: Avin_48110.

Pyridoxal phosphate biosynthesis, erythrose-4P => pyridoxal-P (module M00124, complete in this genome)
(1) D-Erythrose 4-phosphate <=> 4-Phospho-D-erythronate. D-Erythrose 4-phosphate + NAD+ + H2O <=> 4-Phospho-D-erythronate + NADH + H+ (R01825, EC 1.2.1.72). Catalysed by D-erythrose 4-phosphate dehydrogenase: epd (Avin_05580).
(2) 4-Phospho-D-erythronate <=> 2-Oxo-3-hydroxy-4-phosphobutanoate. 4-Phospho-D-erythronate + NAD+ <=> 2-Oxo-3-hydroxy-4-phosphobutanoate + NADH + H+ (R04210, EC 1.1.1.290). Catalysed by erythronate-4-phosphate dehydrogenase: Avin_29870.
(3) 2-Oxo-3-hydroxy-4-phosphobutanoate <=> O-Phospho-4-hydroxy-L-threonine. O-Phospho-4-hydroxy-L-threonine + 2-Oxoglutarate <=> 2-Oxo-3-hydroxy-4-phosphobutanoate + L-Glutamate (R05085, EC 2.6.1.52). Catalysed by phosphoserine aminotransferase: serC (Avin_15820).
(4) O-Phospho-4-hydroxy-L-threonine => 2-Amino-3-oxo-4-phosphonooxybutyrate. O-Phospho-4-hydroxy-L-threonine + NAD+ <=> 2-Amino-3-oxo-4-phosphonooxybutyrate + NADH + H+ (R05681, EC 1.1.1.262). Catalysed by 4-hydroxythreonine-4-phosphate dehydrogenase: pdxA (Avin_46820).
(5) 2-Amino-3-oxo-4-phosphonooxybutyrate => 3-Amino-2-oxopropyl phosphate. 2-Amino-3-oxo-4-phosphonooxybutyrate <=> 3-Amino-2-oxopropyl phosphate + CO2 (R07406, EC 1.1.1.262). Catalysed by 4-hydroxythreonine-4-phosphate dehydrogenase: pdxA.
(6) 3-Amino-2-oxopropyl phosphate => Pyridoxine phosphate. 3-Amino-2-oxopropyl phosphate + 1-Deoxy-D-xylulose 5-phosphate <=> Pyridoxine phosphate + Orthophosphate + 2 H2O (R05838, EC 2.6.99.2). Catalysed by pyridoxine 5-phosphate synthase: pdxJ (Avin_13830).
(7) Pyridoxine phosphate => Pyridoxal phosphate. Pyridoxine phosphate + Oxygen <=> Hydrogen peroxide + Pyridoxal phosphate (R00278, EC 1.4.3.5). Catalysed by pyridoxamine 5'-phosphate oxidase: pdxH (Avin_19500).

Pyrimidine ribonucleotide biosynthesis, UMP => UDP/UTP,CDP/CTP (module M00052, complete in this genome)
(1) UMP <=> UDP. ATP + UMP <=> ADP + UDP (R00158, EC 2.7.4.22). Catalysed by uridylate kinase: pyrH (Avin_38970).
(2) UDP <=> UTP. ATP + UDP <=> ADP + UTP (R00156, EC 2.7.4.6). Catalysed by nucleoside-diphosphate kinase: ndk (Avin_40330).
(3) UTP => CTP. ATP + UTP + Ammonia <=> ADP + Orthophosphate + CTP (R00571, EC 6.3.4.2). Catalysed by CTP synthase: pyrG (Avin_38810). Alternatively: ATP + UTP + L-Glutamine + H2O <=> ADP + Orthophosphate + CTP + L-Glutamate (R00573, EC 6.3.4.2). Catalysed by CTP synthase: pyrG.
(4) CTP <=> CDP. ATP + CDP <=> ADP + CTP (R00570, EC 2.7.4.6). Catalysed by nucleoside-diphosphate kinase: ndk.

NAD biosynthesis, aspartate => quinolinate => NAD (module M00115, complete in this genome)
(1) L-Aspartate => Iminoaspartate. L-Aspartate + Oxygen <=> Iminoaspartate + Hydrogen peroxide (R00481, EC 1.4.3.16). Catalysed by L-aspartate oxidase: nadB (Avin_13650).
(2) Iminoaspartate => Quinolinate. Quinolinate + 2 H2O + Orthophosphate <=> Iminoaspartate + Glycerone phosphate (R04292, EC 2.5.1.72). Catalysed by quinolinate synthase: nadA (Avin_35390).
